Generic genome-scale metabolic model of Homo sapiens (QuantitativeBiology/ai-hackathon-humangem): Aminoacyl-tRNA biosynthesis
Organism: Homo sapiens
21 reactions and 21 genes.

1. L-Tyrosine:tRNA(Tyr) ligase (AMP-forming) (MAR05130), EC 6.1.1.1
   ATP + tRNA(tyr) + tyrosine -> AMP + L-tyrosyl-tRNA(tyr) + PPi  (cytosol)
   Genes: YARS1
   Rhea 10220; KEGG R02918; MetaNetX MNXR146618

2. L-Alanine:tRNA(Ala) ligase (AMP-forming) (MAR05131), EC 6.1.1.7
   alanine + ATP + tRNA(ala) -> AMP + L-alanyl-tRNA(ala) + PPi  (cytosol)
   Genes: AARS1
   Rhea 12540; KEGG R03038; MetaNetX MNXR147981

3. L-Arginine:tRNA(Arg) ligase (AMP-forming) (MAR05132), EC 6.1.1.19
   arginine + ATP + tRNA(arg) -> AMP + L-arginyl-tRNA(arg) + PPi  (cytosol)
   Genes: RARS1
   Rhea 20301; KEGG R03646; MetaNetX MNXR153020

4. L-Asparagine:tRNA(Asn) ligase (AMP-forming) (MAR05133), EC 6.1.1.22
   asparagine + ATP + tRNA(asn) -> AMP + L-asparaginyl-tRNA(asn) + PPi  (cytosol)
   Genes: NARS1
   Rhea 11180; KEGG R03648; MetaNetX MNXR153030

5. L-Aspartate:tRNA(Asp) ligase (AMP-forming) (MAR05134), EC 6.1.1.12
   aspartate + ATP + tRNA(asp) -> AMP + L-aspartyl-tRNA(asp) + PPi  (cytosol)
   Genes: DARS1
   Rhea 18349; KEGG R05577

6. L-Cysteine:tRNA(Cys) ligase (AMP-forming) (MAR05135), EC 6.1.1.16
   ATP + cysteine + tRNA(cys) -> AMP + L-cysteinyl-tRNA(cys) + PPi  (cytosol)
   Genes: CARS1
   Rhea 17773; KEGG R03650; MetaNetX MNXR153297

7. L-Glutamine:tRNA(Gln) ligase (AMP-forming) (MAR05136), EC 6.1.1.18
   ATP + glutamine + tRNA(gln) -> AMP + L-glutaminyl-tRNA(gln) + PPi  (cytosol)
   Genes: QARS1
   Rhea 20121; KEGG R03652; MetaNetX MNXR145063

8. L-glutamate:tRNA(Glu) ligase (AMP-forming) (MAR05137), EC 6.1.1.17
   ATP + glutamate + tRNA(glu) -> AMP + L-glutamyl-tRNA(glu) + PPi  (cytosol)
   Genes: EPRS1
   Rhea 18397; KEGG R05578; MetaNetX MNXR145083

9. glycine:tRNA(Gly) ligase (AMP-forming) (MAR05138), EC 6.1.1.14
   ATP + glycine + tRNA(gly) -> AMP + glycyl-tRNA(gly) + PPi  (cytosol)
   Genes: GARS1
   Rhea 16014, 16013; KEGG R03654; MetaNetX MNXR145098

10. L-Histidine:tRNA(His) ligase (AMP-forming) (MAR05139), EC 6.1.1.21
   ATP + histidine + tRNA(his) -> AMP + L-histidyl-tRNA(his) + PPi  (cytosol)
   Genes: HARS1
   Rhea 17313; KEGG R03655; MetaNetX MNXR145213

11. L-Isoleucine:tRNA(Ile) ligase (AMP-forming) (MAR05140), EC 6.1.1.5
   ATP + isoleucine + tRNA(ile) -> AMP + L-isoleucyl-tRNA(ile) + PPi  (cytosol)
   Genes: IARS1
   Rhea 11060; KEGG R03656; MetaNetX MNXR145295

12. L-Leucine:tRNA(Leu) ligase (AMP-forming) (MAR05141), EC 6.1.1.4
   ATP + leucine + tRNA(leu) -> AMP + L-leucyl-tRNA(leu) + PPi  (cytosol)
   Genes: LARS1
   Rhea 11688; KEGG R03657; MetaNetX MNXR145432

13. L-lysine:tRNALys ligase (AMP-forming) (MAR05142), EC 6.1.1.6
   ATP + lysine + tRNA(lys) -> AMP + L-lysyl-tRNA(lys) + PPi  (cytosol)
   Genes: KARS1
   Rhea 20792; KEGG R03658; MetaNetX MNXR145486

14. L-Methionine:tRNAMet ligase (AMP-forming) (MAR05143), EC 6.1.1.10
   ATP + methionine + tRNA(met) -> AMP + L-methionyl-tRNA(met) + PPi  (cytosol)
   Genes: MARS1
   Rhea 13481; KEGG R03659; MetaNetX MNXR145600

15. 10-Formyltetrahydrofolate:L-methionyl-tRNA N-formyltransferase (MAR05144), EC 2.1.2.9
   10-formyl-THF + L-methionyl-tRNA(met) -> N-formylmethionyl-tRNA + THF  (cytosol)
   Genes: MTFMT
   Rhea 24380; KEGG R03940

16. L-Phenylalanine:tRNA(Ala) ligase (AMP-forming) (MAR05145), EC 6.1.1.20
   ATP + phenylalanine + tRNA(phe) -> AMP + L-phenylalanyl-tRNA(phe) + PPi  (cytosol)
   Genes: FARSB and FARSA
   Rhea 19413; KEGG R03660; MetaNetX MNXR146001

17. L-proline:tRNA(Pro) ligase (AMP-forming) (MAR05146), EC 6.1.1.15
   ATP + proline + tRNA(pro) -> AMP + L-prolyl-tRNA(pro) + PPi  (cytosol)
   Genes: EPRS1
   Rhea 14305; KEGG R03661; MetaNetX MNXR146137

18. L-Serine:tRNA(Ser) ligase (AMP-forming) (MAR05147), EC 6.1.1.11
   ATP + serine + tRNA(ser) -> AMP + L-seryl-tRNA(ser) + PPi  (cytosol)
   Genes: SARS1
   Rhea 12292; KEGG R03662; MetaNetX MNXR146418

19. L-Threonine:tRNA(Thr) ligase (AMP-forming) (MAR05148), EC 6.1.1.3
   ATP + threonine + tRNA(thr) -> AMP + L-threonyl-tRNA(thr) + PPi  (cytosol)
   Genes: TARS1
   Rhea 24624; KEGG R03663; MetaNetX MNXR146548

20. L-Tryptophan -tRNA(Trp) ligase (AMP-forming) (MAR05149), EC 6.1.1.2
   ATP + tRNA(trp) + tryptophan -> AMP + L-tryptophanyl-tRNA(trp) + PPi  (cytosol)
   Genes: WARS1
   Rhea 24080; KEGG R03664; MetaNetX MNXR146604

21. L-Valine:tRNAVal ligase (AMP-forming) (MAR05150), EC 6.1.1.9
   ATP + tRNA(val) + valine -> AMP + L-valyl-tRNA(val) + PPi  (cytosol)
   Genes: VARS1
   Rhea 10704; KEGG R03665; MetaNetX MNXR146738

Genes: YARS1, AARS1, RARS1, NARS1, DARS1, CARS1, QARS1, EPRS1, GARS1, HARS1, IARS1, LARS1, KARS1, MARS1, MTFMT, FARSB, FARSA, SARS1, TARS1, WARS1, VARS1